AGORA2 Cutibacterium acnes HL060PA1: Fatty acid synthesis
Organism: Cutibacterium acnes HL060PA1
117 reactions and 11 genes.

- 2-methylpropionyl-ACP,isobutyryl-ACP + H+ + Malonyl-[acyl-carrier protein] => 4-methyl-3-oxo-pentanoyl-ACP + acyl carrier protein + CO2 in the cytosol. 2-methylpropionyl-ACPmalonyl-[acyl-carrier-protein] C-acyltransferase (decarboxylating) (EC 2.3.1.41), encoded by HMPREF9582_RS02020 and HMPREF9582_RS02010. MetaNetX MNXR47568.
- 4-methyl-3-oxo-pentanoyl-ACP + H+ + NADPH <=> 4-methyl-3-hydroxy-pentanoyl-ACP + NADP+ in the cytosol. 4-methyl-3-oxo-pentanoyl-ACPNADP+ oxidoreductase (EC 1.1.1.100), encoded by HMPREF9582_RS07245 or HMPREF9582_RS09870 or HMPREF9582_RS06175 or HMPREF9582_RS04510. MetaNetX MNXR27684.
- 3-methylbutanoyl-ACP,isovaleryl-ACP + H+ + Malonyl-[acyl-carrier protein] => 5-methyl-3-oxo-hexanoyl-ACP + acyl carrier protein + CO2 in the cytosol. 3-methylbutanoyl-ACPmalonyl-[acyl-carrier-protein] C-acyltransferase (decarboxylating) (EC 2.3.1.41), encoded by HMPREF9582_RS02020 and HMPREF9582_RS02010. MetaNetX MNXR47561.
- 5-methyl-3-oxo-hexanoyl-ACP + H+ + NADPH <=> 5-methyl-3-hydroxy-hexanoyl-ACP + NADP+ in the cytosol. 5-methyl-3-oxo-hexanoyl-ACPNADP+ oxidoreductase (EC 1.1.1.100), encoded by HMPREF9582_RS07245 or HMPREF9582_RS04510 or HMPREF9582_RS06175 or HMPREF9582_RS09870. MetaNetX MNXR27659.
- 5-methyl-3-hydroxy-hexanoyl-ACP => 5-methyl-trans-hex-2-enoyl-ACP + H2O in the cytosol. 5-methyl-3-hydroxy-hexanoyl-ACP hydro-lyase (EC 4.2.1.59), no gene assigned. MetaNetX MNXR27660.
- 5-methyl-trans-hex-2-enoyl-ACP + H+ + NADH => 5-methyl-hexanoyl-ACP + NAD+ in the cytosol. 5-methyl-trans-hex-2-enoyl-ACPNAD+ oxidoreductase (A-specific) (EC 1.3.1.9), encoded by HMPREF9582_RS09865. MetaNetX MNXR27713.
- 5-methyl-hexanoyl-ACP + H+ + Malonyl-[acyl-carrier protein] => 7-methyl-3-oxo-octanoyl-ACP + acyl carrier protein + CO2 in the cytosol. 5-methyl-hexanoyl-ACPmalonyl-[acyl-carrier-protein] C-acyltransferase (decarboxylating) (EC 2.3.1.41), encoded by HMPREF9582_RS02010 and HMPREF9582_RS02020. MetaNetX MNXR47562.
- 7-methyl-3-oxo-octanoyl-ACP + H+ + NADPH <=> 7-methyl-3-hydroxy-octanoyl-ACP + NADP+ in the cytosol. 7-methyl-3-oxo-octanoyl-ACPNADP+ oxidoreductase (EC 1.1.1.100), encoded by HMPREF9582_RS09870 or HMPREF9582_RS06175 or HMPREF9582_RS04510 or HMPREF9582_RS07245. MetaNetX MNXR27663.
- 7-methyl-3-hydroxy-octanoyl-ACP => 7-methyl-trans-oct-2-enoyl-ACP + H2O in the cytosol. 7-methyl-3-hydroxy-octanoyl-ACP hydro-lyase (EC 4.2.1.59), no gene assigned. MetaNetX MNXR27664.
- 7-methyl-trans-oct-2-enoyl-ACP + H+ + NADH => 7-methyl-octanoyl-ACP + NAD+ in the cytosol. 7-methyl-trans-oct-2-enoyl-ACPNAD+ oxidoreductase (A-specific) (EC 1.3.1.9), encoded by HMPREF9582_RS09865. MetaNetX MNXR27714.
- 7-methyl-octanoyl-ACP + H+ + Malonyl-[acyl-carrier protein] => 9-methyl-3-oxo-decanoyl-ACP + acyl carrier protein + CO2 in the cytosol. 7-methyl-octanoyl-ACPmalonyl-[acyl-carrier-protein] C-acyltransferase (decarboxylating) (EC 2.3.1.41), encoded by HMPREF9582_RS02020 and HMPREF9582_RS02010. MetaNetX MNXR47563.
- 9-methyl-3-oxo-decanoyl-ACP + H+ + NADPH <=> 9-methyl-3-hydroxy-decanoyl-ACP + NADP+ in the cytosol. 9-methyl-3-oxo-decanoyl-ACPNADP+ oxidoreductase (EC 1.1.1.100), encoded by HMPREF9582_RS07245 or HMPREF9582_RS06175 or HMPREF9582_RS09870 or HMPREF9582_RS04510. MetaNetX MNXR27667.
- 9-methyl-3-hydroxy-decanoyl-ACP => 9-methyl-trans-dec-2-enoyl-ACP + H2O in the cytosol. 9-methyl-3-hydroxy-decanoyl-ACP hydro-lyase (EC 4.2.1.59), no gene assigned. MetaNetX MNXR27668.
- 9-methyl-trans-dec-2-enoyl-ACP + H+ + NADH => 9-methyl-decanoyl-ACP + NAD+ in the cytosol. 9-methyl-trans-dec-2-enoyl-ACPNAD+ oxidoreductase (A-specific) (EC 1.3.1.9), encoded by HMPREF9582_RS09865. MetaNetX MNXR27715.
- 9-methyl-decanoyl-ACP + H+ + Malonyl-[acyl-carrier protein] => 11-methyl-3-oxo-dodecanoyl-ACP + acyl carrier protein + CO2 in the cytosol. 9-methyl-decanoyl-ACPmalonyl-[acyl-carrier-protein] C-acyltransferase (decarboxylating) (EC 2.3.1.41), encoded by HMPREF9582_RS02020 and HMPREF9582_RS02010. MetaNetX MNXR47564.
- 11-methyl-3-oxo-dodecanoyl-ACP + H+ + NADPH <=> 11-methyl-3-hydroxy-dodecanoyl-ACP + NADP+ in the cytosol. 11-methyl-3-oxo-dodecanoyl-ACPNADP+ oxidoreductase (EC 1.1.1.100), encoded by HMPREF9582_RS07245 or HMPREF9582_RS04510 or HMPREF9582_RS09870 or HMPREF9582_RS06175. MetaNetX MNXR27671.
- 11-methyl-3-hydroxy-dodecanoyl-ACP => 11-methyl-trans-dodec-2-enoyl-ACP + H2O in the cytosol. 11-methyl-3-hydroxy-dodecanoyl-ACP hydro-lyase (EC 4.2.1.59), no gene assigned. MetaNetX MNXR27672.
- 11-methyl-trans-dodec-2-enoyl-ACP + H+ + NADH => 11-methyl-dodecanoyl-ACP + NAD+ in the cytosol. 11-methyl-trans-dodec-2-enoyl-ACPNAD+ oxidoreductase (A-specific) (EC 1.3.1.9), encoded by HMPREF9582_RS09865. MetaNetX MNXR27716.
- 11-methyl-dodecanoyl-ACP + H+ + Malonyl-[acyl-carrier protein] => 13-methyl-3-oxo-tetra-decanoyl-ACP + acyl carrier protein + CO2 in the cytosol. 11-methyl-dodecanoyl-ACPmalonyl-[acyl-carrier-protein] C-acyltransferase (decarboxylating) (EC 2.3.1.41), encoded by HMPREF9582_RS02020 and HMPREF9582_RS02010. MetaNetX MNXR47565.
- 13-methyl-3-oxo-tetra-decanoyl-ACP + H+ + NADPH <=> 13-methyl-3-hydroxy-tetra-decanoyl-ACP + NADP+ in the cytosol. 13-methyl-3-oxo-tetra-decanoyl-ACPNADP+ oxidoreductase (EC 1.1.1.100), encoded by HMPREF9582_RS04510 or HMPREF9582_RS06175 or HMPREF9582_RS09870 or HMPREF9582_RS07245. MetaNetX MNXR27675.
- 13-methyl-3-hydroxy-tetra-decanoyl-ACP => 13-methyl-trans-tetra-dec-2-enoyl-ACP + H2O in the cytosol. 13-methyl-3-hydroxy-tetra-decanoyl-ACP hydro-lyase (EC 4.2.1.59), no gene assigned. MetaNetX MNXR27676.
- 13-methyl-trans-tetra-dec-2-enoyl-ACP + H+ + NADH => 13-methyl-tetra-decanoyl-ACP + NAD+ in the cytosol. 13-methyl-trans-tetra-dec-2-enoyl-ACPNAD+ oxidoreductase (A-specific) (EC 1.3.1.9), encoded by HMPREF9582_RS09865. MetaNetX MNXR27717.
- 13-methyl-tetra-decanoyl-ACP + H+ + Malonyl-[acyl-carrier protein] => 15-methyl-3-oxo-hexa-decanoyl-ACP + acyl carrier protein + CO2 in the cytosol. 13-methyl-tetra-decanoyl-ACPmalonyl-[acyl-carrier-protein] C-acyltransferase (decarboxylating) (EC 2.3.1.41), encoded by HMPREF9582_RS02010 and HMPREF9582_RS02020. MetaNetX MNXR47566.
- 15-methyl-3-oxo-hexa-decanoyl-ACP + H+ + NADPH <=> 15-methyl-3-hydroxy-hexa-decanoyl-ACP + NADP+ in the cytosol. 15-methyl-3-oxo-hexa-decanoyl-ACPNADP+ oxidoreductase (EC 1.1.1.100), encoded by HMPREF9582_RS07245 or HMPREF9582_RS04510 or HMPREF9582_RS09870 or HMPREF9582_RS06175. MetaNetX MNXR27679.
- 15-methyl-3-hydroxy-hexa-decanoyl-ACP => 15-methyl-trans-hexa-dec-2-enoyl-ACP + H2O in the cytosol. 15-methyl-3-hydroxy-hexa-decanoyl-ACP hydro-lyase (EC 4.2.1.59), no gene assigned. MetaNetX MNXR27680.
- 15-methyl-trans-hexa-dec-2-enoyl-ACP + H+ + NADH => 15-methyl-hexa-decanoyl-ACP + NAD+ in the cytosol. 15-methyl-trans-hexa-dec-2-enoyl-ACPNAD+ oxidoreductase (A-specific) (EC 1.3.1.9), encoded by HMPREF9582_RS09865. MetaNetX MNXR27718.
- 2-methylbutanoyl-ACP,2-methylbutyryl-ACP + H+ + Malonyl-[acyl-carrier protein] => 4-methyl-3-oxo-hexanoyl-ACP + acyl carrier protein + CO2 in the cytosol. 4-methyl-3-oxo-hexanoyl-ACPmalonyl-[acyl-carrier-protein] C-acyltransferase (decarboxylating) (EC 2.3.1.41), encoded by HMPREF9582_RS02020 and HMPREF9582_RS02010. MetaNetX MNXR47554.
- 4-methyl-3-oxo-hexanoyl-ACP + H+ + NADPH <=> 4-methyl-3-hydroxy-hexanoyl-ACP + NADP+ in the cytosol. 4-methyl-3-oxo-hexanoyl-ACPNADP+ oxidoreductase (EC 1.1.1.100), encoded by HMPREF9582_RS07245 or HMPREF9582_RS06175 or HMPREF9582_RS09870 or HMPREF9582_RS04510. MetaNetX MNXR27634.
- 4-methyl-3-hydroxy-hexanoyl-ACP => 4-methyl-trans-hex-2-enoyl-ACP + H2O in the cytosol. 4-methyl-3-hydroxy-hexanoyl-ACP hydro-lyase (EC 4.2.1.59), no gene assigned. MetaNetX MNXR27635.
- 4-methyl-trans-hex-2-enoyl-ACP + H+ + NADH => 4-methyl-hexanoyl-ACP + NAD+ in the cytosol. 4-methyl-trans-hex-2-enoyl-ACPNAD+ oxidoreductase (A-specific) (EC 1.3.1.9), encoded by HMPREF9582_RS09865. MetaNetX MNXR27707.
- 4-methyl-hexanoyl-ACP + H+ + Malonyl-[acyl-carrier protein] => 6-methyl-3-oxo-octanoyl-ACP + acyl carrier protein + CO2 in the cytosol. 4-methyl-hexanoyl-ACPmalonyl-[acyl-carrier-protein] C-acyltransferase (decarboxylating) (EC 2.3.1.41), encoded by HMPREF9582_RS02020 and HMPREF9582_RS02010. MetaNetX MNXR47555.
- 6-methyl-3-oxo-octanoyl-ACP + H+ + NADPH <=> 6-methyl-3-hydroxy-octanoyl-ACP + NADP+ in the cytosol. 6-methyl-3-oxo-octanoyl-ACPNADP+ oxidoreductase (EC 1.1.1.100), encoded by HMPREF9582_RS09870 or HMPREF9582_RS06175 or HMPREF9582_RS04510 or HMPREF9582_RS07245. MetaNetX MNXR27638.
- 6-methyl-3-hydroxy-octanoyl-ACP => 6-methyl-trans-oct-2-enoyl-ACP + H2O in the cytosol. 6-methyl-3-hydroxy-octanoyl-ACP hydro-lyase (EC 4.2.1.59), no gene assigned. MetaNetX MNXR27639.
- 6-methyl-trans-oct-2-enoyl-ACP + H+ + NADH => 6-methyl-octanoyl-ACP + NAD+ in the cytosol. 6-methyl-trans-oct-2-enoyl-ACPNAD+ oxidoreductase (A-specific) (EC 1.3.1.9), encoded by HMPREF9582_RS09865. MetaNetX MNXR27708.
- 6-methyl-octanoyl-ACP + H+ + Malonyl-[acyl-carrier protein] => 8-methyl-3-oxo-decanoyl-ACP + acyl carrier protein + CO2 in the cytosol. 6-methyl-octanoyl-ACPmalonyl-[acyl-carrier-protein] C-acyltransferase (decarboxylating) (EC 2.3.1.41), encoded by HMPREF9582_RS02020 and HMPREF9582_RS02010. MetaNetX MNXR47556.
- 8-methyl-3-oxo-decanoyl-ACP + H+ + NADPH <=> 8-methyl-3-hydroxy-decanoyl-ACP + NADP+ in the cytosol. 8-methyl-3-oxo-decanoyl-ACPNADP+ oxidoreductase (EC 1.1.1.100), encoded by HMPREF9582_RS04510 or HMPREF9582_RS09870 or HMPREF9582_RS06175 or HMPREF9582_RS07245. MetaNetX MNXR27642.
- 8-methyl-3-hydroxy-decanoyl-ACP => 8-methyl-trans-dec-2-enoyl-ACP + H2O in the cytosol. 8-methyl-3-hydroxy-decanoyl-ACP hydro-lyase (EC 4.2.1.59), no gene assigned. MetaNetX MNXR27643.
- 8-methyl-trans-dec-2-enoyl-ACP + H+ + NADH => 8-methyl-decanoyl-ACP + NAD+ in the cytosol. 8-methyl-trans-dec-2-enoyl-ACPNAD+ oxidoreductase (A-specific) (EC 1.3.1.9), encoded by HMPREF9582_RS09865. MetaNetX MNXR27709.
- 8-methyl-decanoyl-ACP + H+ + Malonyl-[acyl-carrier protein] => 10-methyl-3-oxo-dodecanoyl-ACP + acyl carrier protein + CO2 in the cytosol. 8-methyl-decanoyl-ACPmalonyl-[acyl-carrier-protein] C-acyltransferase (decarboxylating) (EC 2.3.1.41), encoded by HMPREF9582_RS02010 and HMPREF9582_RS02020. MetaNetX MNXR47557.
- 10-methyl-3-oxo-dodecanoyl-ACP + H+ + NADPH <=> 10-methyl-3-hydroxy-dodecanoyl-ACP + NADP+ in the cytosol. 10-methyl-3-oxo-dodecanoyl-ACPNADP+ oxidoreductase (EC 1.1.1.100), encoded by HMPREF9582_RS07245 or HMPREF9582_RS04510 or HMPREF9582_RS09870 or HMPREF9582_RS06175. MetaNetX MNXR27646.
- 10-methyl-3-hydroxy-dodecanoyl-ACP => 10-methyl-trans-dodec-2-enoyl-ACP + H2O in the cytosol. 10-methyl-3-hydroxy-dodecanoyl-ACP hydro-lyase (EC 4.2.1.59), no gene assigned. MetaNetX MNXR27647.
- 10-methyl-trans-dodec-2-enoyl-ACP + H+ + NADH => 10-methyl-dodecanoyl-ACP + NAD+ in the cytosol. 10-methyl-trans-dodec-2-enoyl-ACPNAD+ oxidoreductase (A-specific) (EC 1.3.1.9), encoded by HMPREF9582_RS09865. MetaNetX MNXR27710.
- 10-methyl-dodecanoyl-ACP + H+ + Malonyl-[acyl-carrier protein] => 12-methyl-3-oxo-tetra-decanoyl-ACP + acyl carrier protein + CO2 in the cytosol. 10-methyl-dodecanoyl-ACPmalonyl-[acyl-carrier-protein] C-acyltransferase (decarboxylating) (EC 2.3.1.41), encoded by HMPREF9582_RS02020 and HMPREF9582_RS02010. MetaNetX MNXR47558.
- 12-methyl-3-oxo-tetra-decanoyl-ACP + H+ + NADPH <=> 12-methyl-3-hydroxy-tetra-decanoyl-ACP + NADP+ in the cytosol. 12-methyl-3-oxo-tetra-decanoyl-ACPNADP+ oxidoreductase (EC 1.1.1.100), encoded by HMPREF9582_RS07245 or HMPREF9582_RS04510 or HMPREF9582_RS09870 or HMPREF9582_RS06175. MetaNetX MNXR27650.
- 12-methyl-3-hydroxy-tetra-decanoyl-ACP => 12-methyl-trans-tetra-dec-2-enoyl-ACP + H2O in the cytosol. 12-methyl-3-hydroxy-tetra-decanoyl-ACP hydro-lyase (EC 4.2.1.59), no gene assigned. MetaNetX MNXR27651.
- 12-methyl-trans-tetra-dec-2-enoyl-ACP + H+ + NADH => 12-methyl-tetra-decanoyl-ACP + NAD+ in the cytosol. 12-methyl-trans-tetra-dec-2-enoyl-ACPNAD+ oxidoreductase (A-specific) (EC 1.3.1.9), encoded by HMPREF9582_RS09865. MetaNetX MNXR27711.
- 12-methyl-tetra-decanoyl-ACP + H+ + Malonyl-[acyl-carrier protein] => 14-methyl-3-oxo-hexa-decanoyl-ACP + acyl carrier protein + CO2 in the cytosol. 12-methyl-tetra-decanoyl-ACPmalonyl-[acyl-carrier-protein] C-acyltransferase (decarboxylating) (EC 2.3.1.41), encoded by HMPREF9582_RS02010 and HMPREF9582_RS02020. MetaNetX MNXR47559.
- 14-methyl-3-oxo-hexa-decanoyl-ACP + H+ + NADPH <=> 14-methyl-3-hydroxy-hexa-decanoyl-ACP + NADP+ in the cytosol. 14-methyl-3-oxo-hexa-decanoyl-ACPNADP+ oxidoreductase (EC 1.1.1.100), encoded by HMPREF9582_RS09870 or HMPREF9582_RS06175 or HMPREF9582_RS04510 or HMPREF9582_RS07245. MetaNetX MNXR27654.
- 14-methyl-3-hydroxy-hexa-decanoyl-ACP => 14-methyl-trans-hexa-dec-2-enoyl-ACP + H2O in the cytosol. 14-methyl-3-hydroxy-hexa-decanoyl-ACP hydro-lyase (EC 4.2.1.59), no gene assigned. MetaNetX MNXR27655.
- 14-methyl-trans-hexa-dec-2-enoyl-ACP + H+ + NADH => 14-methyl-hexa-decanoyl-ACP + NAD+ in the cytosol. 14-methyl-trans-hexa-dec-2-enoyl-ACPNAD+ oxidoreductase (A-specific) (EC 1.3.1.9), encoded by HMPREF9582_RS09865. MetaNetX MNXR27712.
- 10-methyl-trans-undec-2-enoyl-ACP + H+ + NADH => 10-methyl-undecanoyl-ACP + NAD+ in the cytosol. 10-methyl-trans-undec-2-enoyl-ACPNAD+ oxidoreductase (A-specific) (EC 1.3.1.9), encoded by HMPREF9582_RS09865. MetaNetX MNXR27722.
- 10-methyl-undecanoyl-ACP + H+ + Malonyl-[acyl-carrier protein] => 12-methyl-3-oxo-tridecanoyl-ACP + acyl carrier protein + CO2 in the cytosol. 10-methyl-undecanoyl-ACPmalonyl-[acyl-carrier-protein] C-acyltransferase (decarboxylating) (EC 2.3.1.41), encoded by HMPREF9582_RS02010 and HMPREF9582_RS02020. MetaNetX MNXR47572.
- 12-methyl-3-oxo-tridecanoyl-ACP + H+ + NADPH <=> 12-methyl-3-hydroxy-tridecanoyl-ACP + NADP+ in the cytosol. 12-methyl-3-oxo-tridecanoyl-ACPNADP+ oxidoreductase (EC 1.1.1.100), encoded by HMPREF9582_RS07245 or HMPREF9582_RS06175 or HMPREF9582_RS09870 or HMPREF9582_RS04510. MetaNetX MNXR27700.
- 12-methyl-trans-tridec-2-enoyl-ACP + H+ + NADH => 12-methyl-tridecanoyl-ACP + NAD+ in the cytosol. 12-methyl-trans-tridec-2-enoyl-ACPNAD+ oxidoreductase (A-specific) (EC 1.3.1.9), encoded by HMPREF9582_RS09865. MetaNetX MNXR27723.
- 12-methyl-tridecanoyl-ACP + H+ + Malonyl-[acyl-carrier protein] => 14-methyl-3-oxo-pentadecanoyl-ACP + acyl carrier protein + CO2 in the cytosol. 12-methyl-tridecanoyl-ACPmalonyl-[acyl-carrier-protein] C-acyltransferase (decarboxylating) (EC 2.3.1.41), encoded by HMPREF9582_RS02020 and HMPREF9582_RS02010. MetaNetX MNXR47573.
- 14-methyl-3-oxo-pentadecanoyl-ACP + H+ + NADPH <=> 14-methyl-3-hydroxy-pentadecanoyl-ACP + NADP+ in the cytosol. 14-methyl-3-oxo-pentadecanoyl-ACPNADP+ oxidoreductase (EC 1.1.1.100), encoded by HMPREF9582_RS07245 or HMPREF9582_RS09870 or HMPREF9582_RS06175 or HMPREF9582_RS04510. MetaNetX MNXR27704.
- 14-methyl-trans-pentadec-2-enoyl-ACP + H+ + NADH => 14-methyl-pentadecanoyl-ACP + NAD+ in the cytosol. 14-methyl-trans-pentadec-2-enoyl-ACPNAD+ oxidoreductase (A-specific) (EC 1.3.1.9), encoded by HMPREF9582_RS09865. MetaNetX MNXR27724.
- 4-methyl-trans-pent-2-enoyl-ACP + H+ + NADH => 4-methyl-pentanoyl-ACP + NAD+ in the cytosol. 4-methyl-trans-pent-2-enoyl-ACPNAD+ oxidoreductase (A-specific) (EC 1.3.1.9), encoded by HMPREF9582_RS09865. MetaNetX MNXR27719.
- 4-methyl-pentanoyl-ACP + H+ + Malonyl-[acyl-carrier protein] => 6-methyl-3-oxo-heptanoyl-ACP + acyl carrier protein + CO2 in the cytosol. 4-methyl-pentanoyl-ACPmalonyl-[acyl-carrier-protein] C-acyltransferase (decarboxylating) (EC 2.3.1.41), encoded by HMPREF9582_RS02020 and HMPREF9582_RS02010. MetaNetX MNXR47569.
- 6-methyl-3-oxo-heptanoyl-ACP + H+ + NADPH <=> 6-methyl-3-hydroxy-heptanoyl-ACP + NADP+ in the cytosol. 6-methyl-3-oxo-heptanoyl-ACPNADP+ oxidoreductase (EC 1.1.1.100), encoded by HMPREF9582_RS04510 or HMPREF9582_RS06175 or HMPREF9582_RS09870 or HMPREF9582_RS07245. MetaNetX MNXR27688.
- 6-methyl-trans-hept-2-enoyl-ACP + H+ + NADH => 6-methyl-heptanoyl-ACP + NAD+ in the cytosol. 6-methyl-trans-hept-2-enoyl-ACPNAD+ oxidoreductase (A-specific) (EC 1.3.1.9), encoded by HMPREF9582_RS09865. MetaNetX MNXR27720.
- 6-methyl-heptanoyl-ACP + H+ + Malonyl-[acyl-carrier protein] => 8-methyl-3-oxo-nonanoyl-ACP + acyl carrier protein + CO2 in the cytosol. 6-methyl-heptanoyl-ACPmalonyl-[acyl-carrier-protein] C-acyltransferase (decarboxylating) (EC 2.3.1.41), encoded by HMPREF9582_RS02010 and HMPREF9582_RS02020. MetaNetX MNXR47570.
- 8-methyl-3-oxo-nonanoyl-ACP + H+ + NADPH <=> 8-methyl-3-hydroxy-nonanoyl-ACP + NADP+ in the cytosol. 8-methyl-3-oxo-nonanoyl-ACPNADP+ oxidoreductase (EC 1.1.1.100), encoded by HMPREF9582_RS07245 or HMPREF9582_RS04510 or HMPREF9582_RS06175 or HMPREF9582_RS09870. MetaNetX MNXR27692.
- 8-methyl-trans-non-2-enoyl-ACP + H+ + NADH => 8-methyl-nonanoyl-ACP + NAD+ in the cytosol. 8-methyl-trans-non-2-enoyl-ACPNAD+ oxidoreductase (A-specific) (EC 1.3.1.9), encoded by HMPREF9582_RS09865. MetaNetX MNXR27721.
- 8-methyl-nonanoyl-ACP + H+ + Malonyl-[acyl-carrier protein] => 10-methyl-3-oxo-undecanoyl-ACP + acyl carrier protein + CO2 in the cytosol. 8-methyl-nonanoyl-ACPmalonyl-[acyl-carrier-protein] C-acyltransferase (decarboxylating) (EC 2.3.1.41), encoded by HMPREF9582_RS02010 and HMPREF9582_RS02020. MetaNetX MNXR47571.
- 10-methyl-3-oxo-undecanoyl-ACP + H+ + NADPH <=> 10-methyl-3-hydroxy-undecanoyl-ACP + NADP+ in the cytosol. 10-methyl-3-oxo-undecanoyl-ACPNADP+ oxidoreductase (EC 1.1.1.100), encoded by HMPREF9582_RS04510 or HMPREF9582_RS06175 or HMPREF9582_RS09870 or HMPREF9582_RS07245. MetaNetX MNXR27696.
- (S)-3-hydroxybutanoyl-CoA(4-) <=> crotonoyl-CoA(4-) + H2O in the cytosol. 3-hydroxyacyl-CoA dehydratase (3-hydroxybutanoyl-CoA) (EC 4.2.1.17), encoded by WP_002514902.1. MetaNetX MNXR1863.
- 2-Methylprop-2-enoyl-CoA + H2O => (S)-3-Hydroxyisobutyryl-CoA in the cytosol. 3-hydroxyacyl-CoA dehydratase (3-hydroxyisobutyryl-CoA) (EC 4.2.1.17), encoded by WP_002514902.1. MetaNetX MNXR32870.
- (S)-3-Hydroxyoctanoyl-CoA <=> H2O + trans-Oct-2-enoyl-CoA in the cytosol. 3-hydroxyacyl-CoA dehydratase (3-hydroxyoctanoyl-CoA) (EC 4.2.1.17), encoded by WP_002514902.1. MetaNetX MNXR1867.
- (S)-3-Hydroxydecanoyl-CoA <=> trans-Dec-2-enoyl-CoA + H2O in the cytosol. 3-hydroxyacyl-CoA dehydratase (3-hydroxydecanoyl-CoA) (EC 4.2.1.17), encoded by WP_002514902.1. MetaNetX MNXR1868.
- (S)-3-Hydroxydodecanoyl-CoA <=> trans-Dodec-2-enoyl-CoA + H2O in the cytosol. 3-hydroxyacyl-CoA dehydratase (3-hydroxydodecanoyl-CoA) (EC 4.2.1.17), encoded by WP_002514902.1. MetaNetX MNXR1869.
- (S)-3-Hydroxytetradecanoyl-CoA <=> H2O + trans-Tetradec-2-enoyl-CoA in the cytosol. 3-hydroxyacyl-CoA dehydratase (3-hydroxytetradecanoyl-CoA) (EC 4.2.1.17), encoded by WP_002514902.1. MetaNetX MNXR1870.
- (S)-3-Hydroxyhexadecanoyl-CoA <=> H2O + trans-Hexadec-2-enoyl-CoA in the cytosol. 3-hydroxyacyl-CoA dehydratase (3-hydroxyhexadecanoyl-CoA) (EC 4.2.1.17), encoded by WP_002514902.1. MetaNetX MNXR1871.
- 2-methylcrotonoyl-CoA(4-) + H2O <=> (2S,3S)-3-hydroxy-2-methylbutanoyl-CoA(4-) in the cytosol. 2-Methylprop-2-enoyl-CoA (2-Methylbut-2-enoyl-CoA) (EC 4.2.1.17), encoded by WP_002514902.1. MetaNetX MNXR1873.
- ATP + CoA + tetradecanoate (n-C14:0) => AMP + Diphosphate + Tetradecanoyl-CoA (n-C14:0CoA) in the cytosol. Fatty-Acid- Coenzyme A Ligase (Tetradecanoate) (EC 6.2.1.3), encoded by HMPREF9582_RS04095 or HMPREF9582_RS10380 or HMPREF9582_RS10145.
- ATP + CoA + Hexadecanoate (n-C16:0) => AMP + Palmitoyl-CoA (n-C16:0CoA) + Diphosphate in the cytosol. C160 Fatty Acid Activation (EC 6.2.1.3), encoded by HMPREF9582_RS10145 or HMPREF9582_RS04095 or HMPREF9582_RS10380.
- ATP + CoA + Hexadecenoate (n-C16:1) <=> AMP + Hexadecenoyl-CoA (n-C16:1CoA) + Diphosphate in the cytosol. Fatty-Acid- Coenzyme A Ligase (Hexadecenoate), encoded by HMPREF9582_RS04095 or HMPREF9582_RS10380 or HMPREF9582_RS10145. MetaNetX MNXR99156.
- ATP + CoA + octadecanoate (n-C18:0) => AMP + Diphosphate + Stearoyl-CoA (n-C18:0CoA) in the cytosol. C180 Fatty Acid Activation (EC 6.2.1.3), encoded by HMPREF9582_RS10380 or HMPREF9582_RS04095 or HMPREF9582_RS10145.
- ATP + CoA + octadecenoate (n-C18:1) => AMP + Octadecenoyl-CoA (n-C18:1CoA) + Diphosphate in the cytosol. C181 Fatty Acid Activation (EC 6.2.1.3), encoded by HMPREF9582_RS04095 or HMPREF9582_RS10380 or HMPREF9582_RS10145.
- ATP + CoA + Fatty acid (Anteiso-C15:0) <=> fa4coa,Anteiso-C15:0 CoA Anteisopentadecanoyl-CoA + AMP + Diphosphate in the cytosol. fatty-acid--CoA ligase (ANTEISO15) (EC 6.2.1.3), encoded by HMPREF9582_RS10380 or HMPREF9582_RS04095 or HMPREF9582_RS10145. MetaNetX MNXR27602.
- ATP + CoA + Fatty acid (Anteiso-C17:0) <=> fa12coa,Anteiso-C17:0 CoA Anteisoheptadecanoyl-CoA + AMP + Diphosphate in the cytosol. fatty-acid--CoA ligase (ANTEISO17) (EC 6.2.1.3), encoded by HMPREF9582_RS10380 or HMPREF9582_RS04095 or HMPREF9582_RS10145. MetaNetX MNXR27605.
- ATP + CoA + Fatty acid (Iso-C14:0) <=> AMP + fa1coa,Iso-C14:0 CoA Isotetradecanoyl-CoA + Diphosphate in the cytosol. fatty-acid--CoA ligase (ISO14) (EC 6.2.1.3), encoded by HMPREF9582_RS10380 or HMPREF9582_RS04095 or HMPREF9582_RS10145. MetaNetX MNXR27601.
- ATP + CoA + Fatty acid (Iso-C15:0) <=> AMP + fa3coa,Iso-C15:0 CoA Isopentadecanoyl-CoA + Diphosphate in the cytosol. fatty-acid--CoA ligase (ISO15) (EC 6.2.1.3), encoded by HMPREF9582_RS10380 or HMPREF9582_RS04095 or HMPREF9582_RS10145. MetaNetX MNXR27603.
- ATP + CoA + Fatty acid (iso-C16:0) <=> AMP + fa6coa,Iso-C16:0 CoA Isohexadecanoyl-CoA + Diphosphate in the cytosol. fatty-acid--CoA ligase (ISO16) (EC 6.2.1.3), encoded by HMPREF9582_RS04095 or HMPREF9582_RS10380 or HMPREF9582_RS10145. MetaNetX MNXR27604.
- ATP + CoA + Fatty acid (Iso-C17:0) <=> AMP + fa11coa, Iso-C17:0 CoA Isoheptadecanoyl-CoA + Diphosphate in the cytosol. fatty-acid--CoA ligase (ISO17) (EC 6.2.1.3), encoded by HMPREF9582_RS10380 or HMPREF9582_RS04095 or HMPREF9582_RS10145. MetaNetX MNXR27606.
- Acetyl-ACP + H+ + Malonyl-[acyl-carrier protein] => acyl carrier protein + Acetoacetyl-ACP + CO2 in the cytosol. beta-ketoacyl-ACP synthase (EC 2.3.1.41), encoded by HMPREF9582_RS02020 and HMPREF9582_RS02010. MetaNetX MNXR83172.
- Acetoacetyl-ACP + H+ + NADPH <=> (3R)-3-Hydroxyacyl-[acyl-carrier protein] + NADP+ in the cytosol. 3-oxoacyl-[acyl-carrier-protein] reductase (n-C4:0) (EC 1.1.1.100), encoded by HMPREF9582_RS04510 or HMPREF9582_RS09870 or HMPREF9582_RS06175 or HMPREF9582_RS07245. MetaNetX MNXR74285.
- (3R)-3-Hydroxyacyl-[acyl-carrier protein] => But-2-enoyl-[acyl-carrier protein] + H2O in the cytosol. 3-hydroxyacyl-[acyl-carrier-protein] dehydratase (n-C4:0) (EC 4.2.1.59), no gene assigned. MetaNetX MNXR71008.
- But-2-enoyl-[acyl-carrier protein] + H+ + NADH => Butyryl-ACP (n-C4:0ACP) + NAD+ in the cytosol. enoyl-[acyl-carrier-protein] reductase (NADH) (n-C4:0) (EC 1.3.1.9), encoded by HMPREF9582_RS09865.
- Butyryl-ACP (n-C4:0ACP) + H+ + Malonyl-[acyl-carrier protein] => 3-Oxohexanoyl-[acyl-carrier protein] + acyl carrier protein + CO2 in the cytosol. 3-oxoacyl-[acyl-carrier-protein] synthase (n-C6:0) (EC 2.3.1.41), encoded by HMPREF9582_RS02010 and HMPREF9582_RS02020. MetaNetX MNXR81385.
- 3-Oxohexanoyl-[acyl-carrier protein] + H+ + NADPH <=> (R)-3-Hydroxyhexanoyl-[acyl-carrier protein] + NADP+ in the cytosol. 3-oxoacyl-[acyl-carrier-protein] reductase (n-C6:0) (EC 1.1.1.100), encoded by HMPREF9582_RS07245 or HMPREF9582_RS04510 or HMPREF9582_RS09870 or HMPREF9582_RS06175. MetaNetX MNXR68190.
- (R)-3-Hydroxyhexanoyl-[acyl-carrier protein] => H2O + trans-Hex-2-enoyl-[acyl-carrier protein] in the cytosol. 3-hydroxyacyl-[acyl-carrier-protein] dehydratase (n-C6:0) (EC 4.2.1.59), no gene assigned. MetaNetX MNXR68177.
- H+ + NADH + trans-Hex-2-enoyl-[acyl-carrier protein] => Hexanoyl-ACP (n-C6:0ACP) + NAD+ in the cytosol. enoyl-[acyl-carrier-protein] reductase (NADH) (n-C6:0) (EC 1.3.1.9), encoded by HMPREF9582_RS09865. MetaNetX MNXR68780.
- H+ + Hexanoyl-ACP (n-C6:0ACP) + Malonyl-[acyl-carrier protein] => 3-Oxooctanoyl-[acyl-carrier protein] + acyl carrier protein + CO2 in the cytosol. 3-oxoacyl-[acyl-carrier-protein] synthase (n-C8:0) (EC 2.3.1.41), encoded by HMPREF9582_RS02010 and HMPREF9582_RS02020. MetaNetX MNXR81386.
- 3-Oxooctanoyl-[acyl-carrier protein] + H+ + NADPH <=> (R)-3-Hydroxyoctanoyl-[acyl-carrier protein] + NADP+ in the cytosol. 3-oxoacyl-[acyl-carrier-protein] reductase (n-C8:0) (EC 1.1.1.100), encoded by HMPREF9582_RS07245 or HMPREF9582_RS09870 or HMPREF9582_RS06175 or HMPREF9582_RS04510. MetaNetX MNXR68191.
- (R)-3-Hydroxyoctanoyl-[acyl-carrier protein] => H2O + trans-Oct-2-enoyl-[acyl-carrier protein] in the cytosol. 3-hydroxyacyl-[acyl-carrier-protein] dehydratase (n-C8:0) (EC 4.2.1.59), no gene assigned. MetaNetX MNXR68178.
- H+ + NADH + trans-Oct-2-enoyl-[acyl-carrier protein] => NAD+ + Octanoyl-ACP (n-C8:0ACP) in the cytosol. enoyl-[acyl-carrier-protein] reductase (NADH) (n-C8:0) (EC 1.3.1.9), encoded by HMPREF9582_RS09865. MetaNetX MNXR68782.
- H+ + Malonyl-[acyl-carrier protein] + Octanoyl-ACP (n-C8:0ACP) => 3-Oxodecanoyl-[acyl-carrier protein] + acyl carrier protein + CO2 in the cytosol. 3-oxoacyl-[acyl-carrier-protein] synthase (n-C10:0) (EC 2.3.1.41), encoded by HMPREF9582_RS02010 and HMPREF9582_RS02020. MetaNetX MNXR81380.
- 3-Oxodecanoyl-[acyl-carrier protein] + H+ + NADPH <=> (R)-3-Hydroxydecanoyl-[acyl-carrier protein] + NADP+ in the cytosol. 3-oxoacyl-[acyl-carrier-protein] reductase (n-C10:0) (EC 1.1.1.100), encoded by HMPREF9582_RS09870 or HMPREF9582_RS06175 or HMPREF9582_RS04510 or HMPREF9582_RS07245. MetaNetX MNXR68183.
- (R)-3-Hydroxydecanoyl-[acyl-carrier protein] => H2O + trans-Dec-2-enoyl-[acyl-carrier protein] in the cytosol. 3-hydroxyacyl-[acyl-carrier-protein] dehydratase (n-C10:0) (EC 4.2.1.59), no gene assigned. MetaNetX MNXR68167.
- H+ + NADH + trans-Dec-2-enoyl-[acyl-carrier protein] => Decanoyl-ACP (n-C10:0ACP) + NAD+ in the cytosol. enoyl-[acyl-carrier-protein] reductase (NADH) (n-C10:0) (EC 1.3.1.9), encoded by HMPREF9582_RS09865. MetaNetX MNXR68768.
- Decanoyl-ACP (n-C10:0ACP) + H+ + Malonyl-[acyl-carrier protein] => 3-Oxododecanoyl-[acyl-carrier protein] + acyl carrier protein + CO2 in the cytosol. 3-oxoacyl-[acyl-carrier-protein] synthase (n-C12:0) (EC 2.3.1.41), encoded by HMPREF9582_RS02020 and HMPREF9582_RS02010. MetaNetX MNXR81381.
- 3-Oxododecanoyl-[acyl-carrier protein] + H+ + NADPH <=> (R)-3-Hydroxydodecanoyl-[acyl-carrier protein] + NADP+ in the cytosol. 3-oxoacyl-[acyl-carrier-protein] reductase (n-C12:0) (EC 1.1.1.100), encoded by HMPREF9582_RS06175 or HMPREF9582_RS09870 or HMPREF9582_RS04510 or HMPREF9582_RS07245. MetaNetX MNXR68184.
- (R)-3-Hydroxydodecanoyl-[acyl-carrier protein] => H2O + trans-Dodec-2-enoyl-[acyl-carrier protein] in the cytosol. 3-hydroxyacyl-[acyl-carrier-protein] dehydratase (n-C12:0) (EC 4.2.1.59), no gene assigned. MetaNetX MNXR68168.
- H+ + NADH + trans-Dodec-2-enoyl-[acyl-carrier protein] => Dodecanoyl-ACP (n-C12:0ACP) + NAD+ in the cytosol. enoyl-[acyl-carrier-protein] reductase (NADH) (n-C12:0) (EC 1.3.1.9), encoded by HMPREF9582_RS09865. MetaNetX MNXR68770.
- Dodecanoyl-ACP (n-C12:0ACP) + H+ + Malonyl-[acyl-carrier protein] => 3-Oxotetradecanoyl-[acyl-carrier protein] + acyl carrier protein + CO2 in the cytosol. 3-oxoacyl-[acyl-carrier-protein] synthase (n-C14:0) (EC 2.3.1.41), encoded by HMPREF9582_RS02010 and HMPREF9582_RS02020. MetaNetX MNXR81382.
- 3-Oxotetradecanoyl-[acyl-carrier protein] + H+ + NADPH <=> (R)-3-Hydroxytetradecanoyl-[acyl-carrier protein] + NADP+ in the cytosol. 3-oxoacyl-[acyl-carrier-protein] reductase (n-C14:0) (EC 1.1.1.100), encoded by HMPREF9582_RS07245 or HMPREF9582_RS09870 or HMPREF9582_RS06175 or HMPREF9582_RS04510. MetaNetX MNXR68185.
- (R)-3-Hydroxytetradecanoyl-[acyl-carrier protein] => H2O + trans-Tetradec-2-enoyl-[acyl-carrier protein] in the cytosol. 3-hydroxyacyl-[acyl-carrier-protein] dehydratase (n-C14:0) (EC 4.2.1.59), no gene assigned. MetaNetX MNXR68170.
- H+ + NADH + trans-Tetradec-2-enoyl-[acyl-carrier protein] => Myristoyl-ACP (n-C14:0ACP) + NAD+ in the cytosol. enoyl-[acyl-carrier-protein] reductase (NADH) (n-C14:0) (EC 1.3.1.9), encoded by HMPREF9582_RS09865. MetaNetX MNXR68773.
- H+ + Malonyl-[acyl-carrier protein] + Myristoyl-ACP (n-C14:0ACP) => 3-Oxohexadecanoyl-[acyl-carrier protein] + acyl carrier protein + CO2 in the cytosol. 3-oxoacyl-[acyl-carrier-protein] synthase (n-C16:0) (EC 2.3.1.41), encoded by HMPREF9582_RS02010 and HMPREF9582_RS02020. MetaNetX MNXR81383.
- 3-Oxohexadecanoyl-[acyl-carrier protein] + H+ + NADPH <=> R-3-hydroxypalmitoyl-[acyl-carrier protein] + NADP+ in the cytosol. 3-oxoacyl-[acyl-carrier-protein] reductase (n-C16:0) (EC 1.1.1.100), encoded by HMPREF9582_RS09870 or HMPREF9582_RS06175 or HMPREF9582_RS04510 or HMPREF9582_RS07245. MetaNetX MNXR68186.
- R-3-hydroxypalmitoyl-[acyl-carrier protein] => H2O + trans-Hexadec-2-enoyl-[acyl-carrier protein] in the cytosol. 3-hydroxyacyl-[acyl-carrier-protein] dehydratase (n-C16:0) (EC 4.2.1.59), no gene assigned. MetaNetX MNXR68172.
- H+ + NADH + trans-Hexadec-2-enoyl-[acyl-carrier protein] => NAD+ + Palmitoyl-ACP (n-C16:0ACP) in the cytosol. enoyl-[acyl-carrier-protein] reductase (NADH) (n-C16:0) (EC 1.3.1.9), encoded by HMPREF9582_RS09865. MetaNetX MNXR74372.
- H+ + Malonyl-[acyl-carrier protein] + Palmitoyl-ACP (n-C16:0ACP) => 3-Oxooctadecanoyl-[acyl-carrier protein] + acyl carrier protein + CO2 in the cytosol. 3-oxoacyl-[acyl-carrier-protein] synthase (n-C18:0) (EC 2.3.1.41), encoded by HMPREF9582_RS02010 and HMPREF9582_RS02020. MetaNetX MNXR79893.
- 3-Oxooctadecanoyl-[acyl-carrier protein] + H+ + NADPH <=> (R)-3-Hydroxyoctadecanoyl-[acyl-carrier protein] + NADP+ in the cytosol. 3-oxoacyl-[acyl-carrier-protein] reductase (n-C18:0) (EC 1.1.1.100), encoded by HMPREF9582_RS07245 or HMPREF9582_RS09870 or HMPREF9582_RS06175 or HMPREF9582_RS04510. MetaNetX MNXR27735.
- (R)-3-Hydroxyoctadecanoyl-[acyl-carrier protein] => H2O + trans-octadec-2-enoyl-[acyl-carrier protein] in the cytosol. 3-hydroxyacyl-[acyl-carrier-protein] dehydratase (n-C18:0) (EC 4.2.1.59), no gene assigned. MetaNetX MNXR27736.
- H+ + NADH + trans-octadec-2-enoyl-[acyl-carrier protein] => NAD+ + Octadecanoyl-ACP (n-C18:0ACP) in the cytosol. enoyl-[acyl-carrier-protein] reductase (NADH) (n-C18:0) (EC 1.3.1.9), encoded by HMPREF9582_RS09865. MetaNetX MNXR27738.